Biosynthesis of amino acids - Coprinopsis cinerea (gray shag)
KEGG pathway cci01230
Organism: Coprinopsis cinerea (gray shag) (Eukaryotes > Fungi > Basidiomycetes > Agaricomycetes)
Projected from a reference pathway through KEGG orthologs, so not all of it need apply to this organism.
Class: Pathway map

[Valine/isoleucine biosynthesis, pyruvate => valine / 2-oxobutanoate => isoleucine (module M00019, complete in this genome)]
1) Pyruvate => (S)-2-Acetolactate. (S)-2-Acetolactate + CO2 <=> 2 Pyruvate (R00226, EC 2.2.1.6). Catalysed by acetolactate synthase I/II/III large subunit: CC1G_10573, CC1G_10577; acetolactate synthase I/III small subunit: CC1G_07393.
2) (S)-2-Acetolactate <=> 3-Hydroxy-3-methyl-2-oxobutanoic acid (R05071, EC 1.1.1.86). Catalysed by ketol-acid reductoisomerase: CC1G_06305.
3) 3-Hydroxy-3-methyl-2-oxobutanoic acid => (R)-2,3-Dihydroxy-3-methylbutanoate. (R)-2,3-Dihydroxy-3-methylbutanoate + NADP+ <=> 3-Hydroxy-3-methyl-2-oxobutanoic acid + NADPH + H+ (R04440, EC 1.1.1.86). Catalysed by ketol-acid reductoisomerase: CC1G_06305.
- Alternative to steps 2-3: (S)-2-Acetolactate => (R)-2,3-Dihydroxy-3-methylbutanoate. (R)-2,3-Dihydroxy-3-methylbutanoate + NADP+ <=> (S)-2-Acetolactate + NADPH + H+ (R04439, EC 1.1.1.86). Catalysed by ketol-acid reductoisomerase: CC1G_06305.
4) (R)-2,3-Dihydroxy-3-methylbutanoate => 3-Methyl-2-oxobutanoic acid. (R)-2,3-Dihydroxy-3-methylbutanoate <=> 3-Methyl-2-oxobutanoic acid + H2O (R04441, EC 4.2.1.9). Catalysed by dihydroxy-acid dehydratase: CC1G_04981, CC1G_12638.
5) 3-Methyl-2-oxobutanoic acid <=> L-Valine. L-Valine + 2-Oxoglutarate <=> 3-Methyl-2-oxobutanoic acid + L-Glutamate (R01214, EC 2.6.1.42). Catalysed by branched-chain amino acid aminotransferase: CC1G_08649, CC1G_12167.
6) New starting compound: 2-Oxobutanoate => (S)-2-Aceto-2-hydroxybutanoate. Pyruvate + 2-Oxobutanoate <=> (S)-2-Aceto-2-hydroxybutanoate + CO2 (R08648, EC 2.2.1.6). Catalysed by acetolactate synthase I/II/III large subunit: CC1G_10573, CC1G_10577; acetolactate synthase I/III small subunit: CC1G_07393.
7) (S)-2-Aceto-2-hydroxybutanoate <=> (R)-3-Hydroxy-3-methyl-2-oxopentanoate (R05069, EC 1.1.1.86). Catalysed by ketol-acid reductoisomerase: CC1G_06305.
8) (R)-3-Hydroxy-3-methyl-2-oxopentanoate => (R)-2,3-Dihydroxy-3-methylpentanoate. (R)-2,3-Dihydroxy-3-methylpentanoate + NADP+ <=> (R)-3-Hydroxy-3-methyl-2-oxopentanoate + NADPH + H+ (R05068, EC 1.1.1.86). Catalysed by ketol-acid reductoisomerase: CC1G_06305.
9) (R)-2,3-Dihydroxy-3-methylpentanoate => (S)-3-Methyl-2-oxopentanoic acid. (R)-2,3-Dihydroxy-3-methylpentanoate <=> (S)-3-Methyl-2-oxopentanoic acid + H2O (R05070, EC 4.2.1.9). Catalysed by dihydroxy-acid dehydratase: CC1G_04981, CC1G_12638.
10) (S)-3-Methyl-2-oxopentanoic acid <=> L-Isoleucine. L-Isoleucine + 2-Oxoglutarate <=> (S)-3-Methyl-2-oxopentanoic acid + L-Glutamate (R02199, EC 2.6.1.42). Catalysed by branched-chain amino acid aminotransferase: CC1G_08649, CC1G_12167.

[Histidine biosynthesis, PRPP => histidine (module M00026, complete in this genome)]
1) 5-Phospho-alpha-D-ribose 1-diphosphate => 1-(5-Phospho-D-ribosyl)-ATP. 1-(5-Phospho-D-ribosyl)-ATP + Diphosphate <=> ATP + 5-Phospho-alpha-D-ribose 1-diphosphate (R01071, EC 2.4.2.17). Catalysed by ATP phosphoribosyltransferase: CC1G_02901.
2) 1-(5-Phospho-D-ribosyl)-ATP => Phosphoribosyl-AMP. 1-(5-Phospho-D-ribosyl)-ATP + H2O <=> Phosphoribosyl-AMP + Diphosphate (R04035, EC 3.6.1.31). Catalysed by phosphoribosyl-ATP pyrophosphohydrolase / phosphoribosyl-AMP cyclohydrolase / histidinol dehydrogenase: CC1G_00367.
3) Phosphoribosyl-AMP => 5-(5-Phospho-D-ribosylaminoformimino)-1-(5-phosphoribosyl)-imidazole-4-carboxamide. Phosphoribosyl-AMP + H2O <=> 5-(5-Phospho-D-ribosylaminoformimino)-1-(5-phosphoribosyl)-imidazole-4-carboxamide (R04037, EC 3.5.4.19). Catalysed by phosphoribosyl-ATP pyrophosphohydrolase / phosphoribosyl-AMP cyclohydrolase / histidinol dehydrogenase: CC1G_00367.
4) 5-(5-Phospho-D-ribosylaminoformimino)-1-(5-phosphoribosyl)-imidazole-4-carboxamide <=> N-(5'-Phospho-D-1'-ribulosylformimino)-5-amino-1-(5''-phospho-D-ribosyl)-4-imidazolecarboxamide (R04640, EC 5.3.1.16). Catalysed by phosphoribosylformimino-5-aminoimidazole carboxamide ribotide isomerase: CC1G_00302.
5) N-(5'-Phospho-D-1'-ribulosylformimino)-5-amino-1-(5''-phospho-D-ribosyl)-4-imidazolecarboxamide => D-erythro-1-(Imidazol-4-yl)glycerol 3-phosphate. N-(5'-Phospho-D-1'-ribulosylformimino)-5-amino-1-(5''-phospho-D-ribosyl)-4-imidazolecarboxamide + L-Glutamine <=> D-erythro-1-(Imidazol-4-yl)glycerol 3-phosphate + 1-(5'-Phosphoribosyl)-5-amino-4-imidazolecarboxamide + L-Glutamate (R04558, EC 4.3.2.10). Catalysed by imidazole glycerol-phosphate synthase: CC1G_10536.
6) D-erythro-1-(Imidazol-4-yl)glycerol 3-phosphate => 3-(Imidazol-4-yl)-2-oxopropyl phosphate. D-erythro-1-(Imidazol-4-yl)glycerol 3-phosphate <=> 3-(Imidazol-4-yl)-2-oxopropyl phosphate + H2O (R03457, EC 4.2.1.19). Catalysed by imidazoleglycerol-phosphate dehydratase: CC1G_05103.
7) 3-(Imidazol-4-yl)-2-oxopropyl phosphate => L-Histidinol phosphate. L-Histidinol phosphate + 2-Oxoglutarate <=> 3-(Imidazol-4-yl)-2-oxopropyl phosphate + L-Glutamate (R03243, EC 2.6.1.9). Catalysed by histidinol-phosphate aminotransferase: CC1G_05314, CC1G_10890.
8) L-Histidinol phosphate => L-Histidinol. L-Histidinol phosphate + H2O <=> L-Histidinol + Orthophosphate (R03013, EC 3.1.3.15). Catalysed by histidinol-phosphatase (PHP family): CC1G_08686.
9) L-Histidinol => L-Histidinal. L-Histidinol + NAD+ <=> L-Histidinal + NADH + H+ (R03012, EC 1.1.1.23). Catalysed by phosphoribosyl-ATP pyrophosphohydrolase / phosphoribosyl-AMP cyclohydrolase / histidinol dehydrogenase: CC1G_00367.
10) L-Histidinal => L-Histidine. L-Histidinal + H2O + NAD+ <=> L-Histidine + NADH + H+ (R01163, EC 1.1.1.23). Catalysed by phosphoribosyl-ATP pyrophosphohydrolase / phosphoribosyl-AMP cyclohydrolase / histidinol dehydrogenase: CC1G_00367.

[Shikimate pathway, phosphoenolpyruvate + erythrose-4P => chorismate (module M00022, complete in this genome)]
1) Phosphoenolpyruvate + D-Erythrose 4-phosphate => 2-Dehydro-3-deoxy-D-arabino-heptonate 7-phosphate. Phosphoenolpyruvate + D-Erythrose 4-phosphate + H2O <=> 2-Dehydro-3-deoxy-D-arabino-heptonate 7-phosphate + Orthophosphate (R01826, EC 2.5.1.54). Catalysed by 3-deoxy-7-phosphoheptulonate synthase: CC1G_07125, CC1G_09707, CC1G_14056.
2) 2-Dehydro-3-deoxy-D-arabino-heptonate 7-phosphate => 3-Dehydroquinate. 2-Dehydro-3-deoxy-D-arabino-heptonate 7-phosphate <=> 3-Dehydroquinate + Orthophosphate (R03083, EC 4.2.3.4). Catalysed by pentafunctional AROM polypeptide: CC1G_09809.
3) 3-Dehydroquinate => 3-Dehydroshikimate. 3-Dehydroquinate <=> 3-Dehydroshikimate + H2O (R03084, EC 4.2.1.10). Catalysed by pentafunctional AROM polypeptide: CC1G_09809.
4) 3-Dehydroshikimate => Shikimate. Shikimate + NADP+ <=> 3-Dehydroshikimate + NADPH + H+ (R02413, EC 1.1.1.25). Catalysed by pentafunctional AROM polypeptide: CC1G_09809.
5) Shikimate => Shikimate 3-phosphate. ATP + Shikimate <=> ADP + Shikimate 3-phosphate (R02412, EC 2.7.1.71). Catalysed by pentafunctional AROM polypeptide: CC1G_09809.
6) Shikimate 3-phosphate => 5-O-(1-Carboxyvinyl)-3-phosphoshikimate. Phosphoenolpyruvate + Shikimate 3-phosphate <=> Orthophosphate + 5-O-(1-Carboxyvinyl)-3-phosphoshikimate (R03460, EC 2.5.1.19). Catalysed by pentafunctional AROM polypeptide: CC1G_09809.
7) 5-O-(1-Carboxyvinyl)-3-phosphoshikimate => Chorismate. 5-O-(1-Carboxyvinyl)-3-phosphoshikimate <=> Chorismate + Orthophosphate (R01714, EC 4.2.3.5). Catalysed by chorismate synthase: CC1G_03718.

[Tryptophan biosynthesis, chorismate => tryptophan (module M00023, complete in this genome)]
1) Chorismate => Anthranilate. Chorismate + Ammonia <=> Anthranilate + Pyruvate + H2O (R00985, EC 4.1.3.27). Catalysed by anthranilate synthase component I: CC1G_10822; anthranilate synthase / indole-3-glycerol phosphate synthase / phosphoribosylanthranilate isomerase: CC1G_02006, CC1G_09785. Alternatively: Chorismate + L-Glutamine <=> Anthranilate + Pyruvate + L-Glutamate (R00986, EC 4.1.3.27). Catalysed by anthranilate synthase component I: CC1G_10822; anthranilate synthase / indole-3-glycerol phosphate synthase / phosphoribosylanthranilate isomerase: CC1G_02006, CC1G_09785.
2) Anthranilate => N-(5-Phospho-D-ribosyl)anthranilate. N-(5-Phospho-D-ribosyl)anthranilate + Diphosphate <=> Anthranilate + 5-Phospho-alpha-D-ribose 1-diphosphate (R01073, EC 2.4.2.18). Catalysed by anthranilate phosphoribosyltransferase: CC1G_02982.
3) N-(5-Phospho-D-ribosyl)anthranilate <=> 1-(2-Carboxyphenylamino)-1-deoxy-D-ribulose 5-phosphate (R03509, EC 5.3.1.24). Catalysed by anthranilate synthase / indole-3-glycerol phosphate synthase / phosphoribosylanthranilate isomerase: CC1G_02006, CC1G_09785.
4) 1-(2-Carboxyphenylamino)-1-deoxy-D-ribulose 5-phosphate => Indoleglycerol phosphate. 1-(2-Carboxyphenylamino)-1-deoxy-D-ribulose 5-phosphate <=> Indoleglycerol phosphate + CO2 + H2O (R03508, EC 4.1.1.48). Catalysed by anthranilate synthase / indole-3-glycerol phosphate synthase / phosphoribosylanthranilate isomerase: CC1G_02006, CC1G_09785.
5) Indoleglycerol phosphate => L-Tryptophan. L-Serine + Indoleglycerol phosphate <=> L-Tryptophan + D-Glyceraldehyde 3-phosphate + H2O (R02722, EC 4.2.1.20). Catalysed by tryptophan synthase: CC1G_13871.

[Glycolysis, core module involving three-carbon compounds (module M00002, complete in this genome)]
1) Glycerone phosphate <=> D-Glyceraldehyde 3-phosphate. D-Glyceraldehyde 3-phosphate <=> Glycerone phosphate (R01015, EC 5.3.1.1). Catalysed by triosephosphate isomerase (TIM): CC1G_07287.
2) D-Glyceraldehyde 3-phosphate <=> 3-Phospho-D-glyceroyl phosphate. D-Glyceraldehyde 3-phosphate + Orthophosphate + NAD+ <=> 3-Phospho-D-glyceroyl phosphate + NADH + H+ (R01061, EC 1.2.1.12). Catalysed by glyceraldehyde 3-phosphate dehydrogenase (phosphorylating): CC1G_09116, CC1G_09117.
3) 3-Phospho-D-glyceroyl phosphate <=> 3-Phospho-D-glycerate. ATP + 3-Phospho-D-glycerate <=> ADP + 3-Phospho-D-glyceroyl phosphate (R01512, EC 2.7.2.3). Catalysed by phosphoglycerate kinase: CC1G_05205.
4) 3-Phospho-D-glycerate <=> 2-Phospho-D-glycerate. 2-Phospho-D-glycerate <=> 3-Phospho-D-glycerate (R01518, EC 5.4.2.12). Catalysed by 2,3-bisphosphoglycerate-independent phosphoglycerate mutase: CC1G_02768.
5) 2-Phospho-D-glycerate <=> Phosphoenolpyruvate. 2-Phospho-D-glycerate <=> Phosphoenolpyruvate + H2O (R00658, EC 4.2.1.11). Catalysed by enolase 1/2/3: CC1G_00616.
6) Phosphoenolpyruvate => Pyruvate. ATP + Pyruvate <=> ADP + Phosphoenolpyruvate (R00200, EC 2.7.1.40). Catalysed by pyruvate kinase: CC1G_10283.

[Threonine biosynthesis, aspartate => homoserine => threonine (module M00018, complete in this genome)]
1) L-Aspartate => 4-Phospho-L-aspartate. ATP + L-Aspartate <=> ADP + 4-Phospho-L-aspartate (R00480, EC 2.7.2.4). Catalysed by aspartate kinase: CC1G_05490, CC1G_11606.
2) 4-Phospho-L-aspartate => L-Aspartate 4-semialdehyde. L-Aspartate 4-semialdehyde + Orthophosphate + NADP+ <=> 4-Phospho-L-aspartate + NADPH + H+ (R02291, EC 1.2.1.11). Catalysed by aspartate-semialdehyde dehydrogenase: CC1G_07878.
3) L-Aspartate 4-semialdehyde => L-Homoserine. L-Homoserine + NAD+ <=> L-Aspartate 4-semialdehyde + NADH + H+ (R01773, EC 1.1.1.3). Catalysed by homoserine dehydrogenase: CC1G_07739. Alternatively: L-Homoserine + NADP+ <=> L-Aspartate 4-semialdehyde + NADPH + H+ (R01775, EC 1.1.1.3). Catalysed by homoserine dehydrogenase: CC1G_07739.
4) L-Homoserine => O-Phospho-L-homoserine. ATP + L-Homoserine <=> ADP + O-Phospho-L-homoserine (R01771, EC 2.7.1.39). Catalysed by homoserine kinase: CC1G_03758.
5) O-Phospho-L-homoserine => L-Threonine. O-Phospho-L-homoserine + H2O <=> L-Threonine + Orthophosphate (R01466, EC 4.2.3.1). Catalysed by threonine synthase: CC1G_06914.

[Ornithine biosynthesis, glutamate => ornithine (module M00028, complete in this genome)]
1) L-Glutamate => N-Acetyl-L-glutamate. Acetyl-CoA + L-Glutamate <=> CoA + N-Acetyl-L-glutamate (R00259, EC 2.3.1.1). Catalysed by amino-acid N-acetyltransferase: CC1G_01743; glutamate N-acetyltransferase / amino-acid N-acetyltransferase: CC1G_08401.
2) N-Acetyl-L-glutamate => N-Acetyl-L-glutamate 5-phosphate. ATP + N-Acetyl-L-glutamate <=> ADP + N-Acetyl-L-glutamate 5-phosphate (R02649, EC 2.7.2.8). Catalysed by N-acetyl-gamma-glutamyl-phosphate reductase / acetylglutamate kinase: CC1G_06506.
3) N-Acetyl-L-glutamate 5-phosphate => N-Acetyl-L-glutamate 5-semialdehyde. N-Acetyl-L-glutamate 5-semialdehyde + Orthophosphate + NADP+ <=> N-Acetyl-L-glutamate 5-phosphate + NADPH + H+ (R03443, EC 1.2.1.38). Catalysed by N-acetyl-gamma-glutamyl-phosphate reductase / acetylglutamate kinase: CC1G_06506.
4) N-Acetyl-L-glutamate 5-semialdehyde => N-Acetylornithine. N-Acetylornithine + 2-Oxoglutarate <=> N-Acetyl-L-glutamate 5-semialdehyde + L-Glutamate (R02283, EC 2.6.1.11). Catalysed by acetylornithine aminotransferase: CC1G_14581.
5) N-Acetylornithine => L-Ornithine. N-Acetylornithine + L-Glutamate <=> L-Ornithine + N-Acetyl-L-glutamate (R02282, EC 2.3.1.35). Catalysed by glutamate N-acetyltransferase / amino-acid N-acetyltransferase: CC1G_08401.

[Pentose phosphate pathway, non-oxidative phase, fructose-6P => ribose-5P (module M00007, complete in this genome)]
1) D-Fructose 6-phosphate + D-Glyceraldehyde 3-phosphate <=> D-Erythrose 4-phosphate + D-Xylulose 5-phosphate (R01067, EC 2.2.1.1). Catalysed by transketolase: CC1G_03857.
2) D-Erythrose 4-phosphate + D-Fructose 6-phosphate <=> Sedoheptulose 7-phosphate + D-Glyceraldehyde 3-phosphate. Sedoheptulose 7-phosphate + D-Glyceraldehyde 3-phosphate <=> D-Erythrose 4-phosphate + D-Fructose 6-phosphate (R08575, EC 2.2.1.2). Catalysed by transaldolase: CC1G_01525, CC1G_07747.
3) Sedoheptulose 7-phosphate + D-Glyceraldehyde 3-phosphate <=> D-Ribose 5-phosphate + D-Xylulose 5-phosphate (R01641, EC 2.2.1.1). Catalysed by transketolase: CC1G_03857.
4) D-Xylulose 5-phosphate <=> D-Ribulose 5-phosphate. D-Ribulose 5-phosphate <=> D-Xylulose 5-phosphate (R01529, EC 5.1.3.1). Catalysed by ribulose-phosphate 3-epimerase: CC1G_10281.
5) D-Ribulose 5-phosphate <=> D-Ribose 5-phosphate. D-Ribose 5-phosphate <=> D-Ribulose 5-phosphate (R01056, EC 5.3.1.6). Catalysed by ribose 5-phosphate isomerase A: CC1G_09808.

[Citrate cycle, first carbon oxidation, oxaloacetate => 2-oxoglutarate (module M00010, complete in this genome)]
1) Oxaloacetate + Acetyl-CoA => Citrate. Citrate + CoA <=> Acetyl-CoA + H2O + Oxaloacetate (R00351, EC 2.3.3.1). Catalysed by citrate synthase: CC1G_12964, CC1G_13461, CC1G_14401.
2) Citrate => Isocitrate. Citrate <=> cis-Aconitate + H2O (R01325, EC 4.2.1.3). Catalysed by aconitate hydratase: CC1G_10805. Then: Isocitrate <=> cis-Aconitate + H2O (R01900, EC 4.2.1.3). Catalysed by aconitate hydratase: CC1G_10805. Alternatively: Citrate <=> Isocitrate (R01324, EC 4.2.1.3). Catalysed by aconitate hydratase: CC1G_10805.
3) Isocitrate => 2-Oxoglutarate. Isocitrate + NADP+ <=> Oxalosuccinate + NADPH + H+ (R01899, EC 1.1.1.42). Catalysed by isocitrate dehydrogenase: CC1G_11465. Then: Oxalosuccinate <=> 2-Oxoglutarate + CO2 (R00268, EC 1.1.1.42). Catalysed by isocitrate dehydrogenase: CC1G_11465. Alternatively: Isocitrate + NADP+ <=> 2-Oxoglutarate + CO2 + NADPH + H+ (R00267, EC 1.1.1.42). Catalysed by isocitrate dehydrogenase: CC1G_11465. Alternatively: Isocitrate + NAD+ <=> 2-Oxoglutarate + CO2 + NADH + H+ (R00709, EC 1.1.1.41). Catalysed by isocitrate dehydrogenase (NAD+): CC1G_00350, CC1G_00372.

[Lysine biosynthesis, 2-oxoglutarate => 2-oxoadipate (module M00433, complete in this genome)]
1) 2-Oxoglutarate + Acetyl-CoA => (R)-2-Hydroxybutane-1,2,4-tricarboxylate. Acetyl-CoA + H2O + 2-Oxoglutarate <=> (R)-2-Hydroxybutane-1,2,4-tricarboxylate + CoA (R00271, EC 2.3.3.14). Catalysed by homocitrate synthase: CC1G_06438.
2) (R)-2-Hydroxybutane-1,2,4-tricarboxylate => (Z)-But-1-ene-1,2,4-tricarboxylate. (R)-2-Hydroxybutane-1,2,4-tricarboxylate <=> (Z)-But-1-ene-1,2,4-tricarboxylate + H2O (R03444, EC 4.2.1.-). Catalysed by homoaconitase: CC1G_13670.
3) (Z)-But-1-ene-1,2,4-tricarboxylate => Homoisocitrate. Homoisocitrate <=> (Z)-But-1-ene-1,2,4-tricarboxylate + H2O (R04371, EC 4.2.1.36). Catalysed by homoaconitate hydratase: CC1G_14391.
4) Homoisocitrate => 2-Oxoadipate. Homoisocitrate + NAD+ <=> 2-Oxoadipate + CO2 + NADH + H+ (R01934, EC 1.1.1.87). Catalysed by homoisocitrate dehydrogenase: CC1G_00055.

[Proline biosynthesis, glutamate => proline (module M00015, complete in this genome)]
1) L-Glutamate => L-Glutamyl 5-phosphate. ATP + L-Glutamate <=> ADP + L-Glutamyl 5-phosphate (R00239, EC 2.7.2.11). Catalysed by glutamate 5-kinase: CC1G_06076.
2) L-Glutamyl 5-phosphate => L-Glutamate 5-semialdehyde. L-Glutamate 5-semialdehyde + Orthophosphate + NADP+ <=> L-Glutamyl 5-phosphate + NADPH + H+ (R03313, EC 1.2.1.41). Catalysed by glutamate-5-semialdehyde dehydrogenase: CC1G_09001.
3) L-Glutamate 5-semialdehyde => (S)-1-Pyrroline-5-carboxylate. L-Glutamate 5-semialdehyde <=> (S)-1-Pyrroline-5-carboxylate + H2O (R03314). Non-enzymatic.
4) (S)-1-Pyrroline-5-carboxylate => L-Proline. L-Proline + NADP+ <=> (S)-1-Pyrroline-5-carboxylate + NADPH + H+ (R01251, EC 1.5.1.2). Catalysed by pyrroline-5-carboxylate reductase: CC1G_11521.

[Arginine biosynthesis, ornithine => arginine (module M00844, complete in this genome)]
1) Carbamoyl phosphate + L-Ornithine => L-Citrulline. Carbamoyl phosphate + L-Ornithine <=> Orthophosphate + L-Citrulline (R01398, EC 2.1.3.3). Catalysed by ornithine carbamoyltransferase: CC1G_10680.
2) L-Citrulline + L-Aspartate => N-(L-Arginino)succinate. ATP + L-Citrulline + L-Aspartate <=> AMP + Diphosphate + N-(L-Arginino)succinate (R01954, EC 6.3.4.5). Catalysed by argininosuccinate synthase: CC1G_05760.
3) N-(L-Arginino)succinate => L-Arginine + Fumarate. N-(L-Arginino)succinate <=> Fumarate + L-Arginine (R01086, EC 4.3.2.1). Catalysed by argininosuccinate lyase: CC1G_04314.

[Cysteine biosynthesis, homocysteine + serine => cysteine (module M00338, complete in this genome)]
1) L-Serine + L-Homocysteine => L-Cystathionine. L-Serine + L-Homocysteine <=> L-Cystathionine + H2O (R01290, EC 4.2.1.22). Catalysed by cystathionine beta-synthase: CC1G_00837.
2) L-Cystathionine => L-Cysteine. L-Cystathionine + H2O <=> L-Cysteine + Ammonia + 2-Oxobutanoate (R01001, EC 4.4.1.1). Catalysed by cystathionine gamma-lyase: CC1G_02572.

[Methionine biosynthesis, aspartate => homoserine => methionine (module M00017, partly present)]
1) L-Aspartate => 4-Phospho-L-aspartate. Reaction R00480 (CC1G_05490, CC1G_11606), as in step 1 of module M00018.
2) 4-Phospho-L-aspartate => L-Aspartate 4-semialdehyde. Reaction R02291 (CC1G_07878), as in step 2 of module M00018.
3) L-Aspartate 4-semialdehyde => L-Homoserine. Reaction R01773 (CC1G_07739), as in step 3 of module M00018. Alternatively: Reaction R01775 (CC1G_07739), as in step 3 of module M00018.
4) L-Homoserine => O-Succinyl-L-homoserine. Succinyl-CoA + L-Homoserine <=> CoA + O-Succinyl-L-homoserine (R01777, EC 2.3.1.46). Catalysed by homoserine O-acetyltransferase/O-succinyltransferase: CC1G_12160.
5) O-Succinyl-L-homoserine => L-Cystathionine. O-Succinyl-L-homoserine + L-Cysteine <=> L-Cystathionine + Succinate (R03260, EC 2.5.1.48). Catalysed by cystathionine gamma-synthase: CC1G_02540, CC1G_14611.
6) From the product of step 3: L-Homoserine => O-Phospho-L-homoserine. Reaction R01771 (CC1G_03758), as in step 4 of module M00018.
7) O-Phospho-L-homoserine => L-Cystathionine. Reaction R13363. No gene is listed for this step.
8) L-Cystathionine => L-Homocysteine. Reaction R01286. No gene is listed for this step.
9) L-Homocysteine => L-Methionine. 5-Methyltetrahydropteroyltri-L-glutamate + L-Homocysteine <=> Tetrahydropteroyltri-L-glutamate + L-Methionine (R04405, EC 2.1.1.14). Catalysed by 5-methyltetrahydropteroyltriglutamate--homocysteine methyltransferase: CC1G_00401.

[Lysine biosynthesis, AAA pathway, 2-oxoglutarate => 2-aminoadipate => lysine (module M00030, partly present)]
1) 2-Oxoglutarate + Acetyl-CoA => (R)-2-Hydroxybutane-1,2,4-tricarboxylate. Reaction R00271 (CC1G_06438), as in step 1 of module M00433.
2) (R)-2-Hydroxybutane-1,2,4-tricarboxylate => (Z)-But-1-ene-1,2,4-tricarboxylate. Reaction R03444 (CC1G_13670), as in step 2 of module M00433.
3) (Z)-But-1-ene-1,2,4-tricarboxylate => Homoisocitrate. Reaction R04371 (CC1G_14391), as in step 3 of module M00433.
4) Homoisocitrate => 2-Oxoadipate. Reaction R01934 (CC1G_00055), as in step 4 of module M00433.
5) 2-Oxoadipate <=> L-2-Aminoadipate. Reaction R01939. No gene is listed for this step.
6) L-2-Aminoadipate => L-2-Aminoadipate adenylate. L-2-Aminoadipate + ATP <=> L-2-Aminoadipate adenylate + Diphosphate (R03098, EC 1.2.1.95). Catalysed by L-2-aminoadipate reductase: CC1G_15694.
7) L-2-Aminoadipate adenylate => alpha-Aminoadipoyl-S-acyl enzyme. L-2-Aminoadipate adenylate + Holo-Lys2 <=> alpha-Aminoadipoyl-S-acyl enzyme + AMP (R04863, EC 1.2.1.95). Catalysed by L-2-aminoadipate reductase: CC1G_15694.
8) alpha-Aminoadipoyl-S-acyl enzyme => L-2-Aminoadipate 6-semialdehyde. alpha-Aminoadipoyl-S-acyl enzyme + NADPH + H+ <=> L-2-Aminoadipate 6-semialdehyde + Holo-Lys2 + NADP+ (R04390, EC 1.2.1.95). Catalysed by L-2-aminoadipate reductase: CC1G_15694.
9) L-2-Aminoadipate 6-semialdehyde => N6-(L-1,3-Dicarboxypropyl)-L-lysine. N6-(L-1,3-Dicarboxypropyl)-L-lysine + NADP+ + H2O <=> L-Glutamate + L-2-Aminoadipate 6-semialdehyde + NADPH + H+ (R02315, EC 1.5.1.10). Catalysed by spermidine synthase / saccharopine dehydrogenase (NADP+, L-glutamate-forming): CC1G_05582.
10) N6-(L-1,3-Dicarboxypropyl)-L-lysine => L-Lysine. N6-(L-1,3-Dicarboxypropyl)-L-lysine + NAD+ + H2O <=> L-Lysine + 2-Oxoglutarate + NADH + H+ (R00715, EC 1.5.1.7). Catalysed by saccharopine dehydrogenase (NAD+, L-lysine forming): CC1G_03693.

[Tyrosine biosynthesis, chorismate => HPP => tyrosine (module M00025, partly present)]
1) Chorismate <=> Prephenate (R01715, EC 5.4.99.5). Catalysed by chorismate mutase: CC1G_04977.
2) Prephenate => 3-(4-Hydroxyphenyl)pyruvate. Prephenate + NADP+ <=> 3-(4-Hydroxyphenyl)pyruvate + CO2 + NADPH + H+ (R01730, EC 1.3.1.13). Catalysed by prephenate dehydrogenase (NADP+): CC1G_15508.
3) 3-(4-Hydroxyphenyl)pyruvate => L-Tyrosine. L-Tyrosine + 2-Oxoglutarate <=> 3-(4-Hydroxyphenyl)pyruvate + L-Glutamate (R00734, EC 2.6.1.1, 2.6.1.9). Catalysed by histidinol-phosphate aminotransferase: CC1G_05314, CC1G_10890; aspartate aminotransferase, cytoplasmic: CC1G_04317; aspartate aminotransferase, mitochondrial: CC1G_06748.

[Serine biosynthesis, glycerate-3P => serine (module M00020, partly present)]
1) 3-Phospho-D-glycerate <=> 3-Phosphonooxypyruvate. 3-Phospho-D-glycerate + NAD+ <=> 3-Phosphonooxypyruvate + NADH + H+ (R01513, EC 1.1.1.95). Catalysed by D-3-phosphoglycerate dehydrogenase / 2-oxoglutarate reductase: CC1G_10537.
2) 3-Phosphonooxypyruvate <=> O-Phospho-L-serine. O-Phospho-L-serine + 2-Oxoglutarate <=> 3-Phosphonooxypyruvate + L-Glutamate (R04173, EC 2.6.1.52). Catalysed by phosphoserine aminotransferase: CC1G_11497.
3) O-Phospho-L-serine => L-Serine. Reaction R00582. No gene is listed for this step.

[Formaldehyde assimilation, ribulose monophosphate pathway (module M00345, partly present)]
1) D-Ribulose 5-phosphate + Formaldehyde <=> D-arabino-Hex-3-ulose 6-phosphate. Reaction R05338. No gene is listed for this step.
2) D-arabino-Hex-3-ulose 6-phosphate <=> D-Fructose 6-phosphate. Reaction R05339. No gene is listed for this step.
3) D-Fructose 6-phosphate <=> D-Fructose 1,6-bisphosphate. ATP + D-Fructose 6-phosphate <=> ADP + D-Fructose 1,6-bisphosphate (R00756, EC 2.7.1.11). Catalysed by 6-phosphofructokinase 1: CC1G_14425.
4) D-Fructose 1,6-bisphosphate <=> D-Glyceraldehyde 3-phosphate. D-Fructose 1,6-bisphosphate <=> Glycerone phosphate + D-Glyceraldehyde 3-phosphate (R01068, EC 4.1.2.13). Catalysed by fructose-bisphosphate aldolase, class II: CC1G_06383, CC1G_06653.

[Further reactions]
- L-Threonine => 2-Oxobutanoate. L-Threonine <=> 2-Oxobutanoate + Ammonia (R00996, EC 4.3.1.19). Catalysed by threonine dehydratase: CC1G_06863; L-serine/L-threonine ammonia-lyase: CC1G_03788.
- L-Methionine => S-Adenosyl-L-methionine. Orthophosphate + Diphosphate + S-Adenosyl-L-methionine <=> ATP + L-Methionine + H2O (R00177, EC 2.5.1.6). Catalysed by S-adenosylmethionine synthetase: CC1G_01221, CC1G_03549.
- L-Arginine => L-Ornithine + Urea. L-Arginine + H2O <=> L-Ornithine + Urea (R00551, EC 3.5.3.1). Catalysed by arginase: CC1G_01098.
- D-erythro-3-Methylmalate => 2-Oxobutanoate. 2-Oxobutanoate + CO2 + NADH + H+ <=> D-erythro-3-Methylmalate + NAD+ (R00994, EC 1.1.1.85). Catalysed by 3-isopropylmalate dehydrogenase: CC1G_01358.
- Phenylpyruvate => L-Phenylalanine. L-Phenylalanine + 2-Oxoglutarate <=> Phenylpyruvate + L-Glutamate (R00694, EC 2.6.1.1, 2.6.1.9). Catalysed by histidinol-phosphate aminotransferase: CC1G_05314, CC1G_10890; aspartate aminotransferase, cytoplasmic: CC1G_04317; aspartate aminotransferase, mitochondrial: CC1G_06748.
- O-Acetyl-L-serine + Hydrogen sulfide => L-Cysteine. O-Acetyl-L-serine + Hydrogen sulfide <=> L-Cysteine + Acetate (R00897, EC 2.5.1.47). Catalysed by cysteine synthase: CC1G_03250, CC1G_06817; O-acetylhomoserine/O-acetylserine sulfhydrylase: CC1G_04699.
- D-Ribose 5-phosphate => 5-Phospho-alpha-D-ribose 1-diphosphate. ATP + D-Ribose 5-phosphate <=> AMP + 5-Phospho-alpha-D-ribose 1-diphosphate (R01049, EC 2.7.6.1). Catalysed by ribose-phosphate pyrophosphokinase: CC1G_06075, CC1G_11297.
- Pyruvate => Oxaloacetate. ATP + Pyruvate + HCO3- <=> ADP + Orthophosphate + Oxaloacetate (R00344, EC 6.4.1.1). Catalysed by pyruvate carboxylase: CC1G_05664.
- 3-Methyl-2-oxobutanoic acid => alpha-Isopropylmalate. alpha-Isopropylmalate + CoA <=> Acetyl-CoA + 3-Methyl-2-oxobutanoic acid + H2O (R01213, EC 2.3.3.13). Catalysed by 2-isopropylmalate synthase: CC1G_01077.
- alpha-Isopropylmalate => (2R,3S)-3-Isopropylmalate. (2R,3S)-3-Isopropylmalate <=> alpha-Isopropylmalate (R10170, EC 4.2.1.33). Catalysed by 3-isopropylmalate dehydratase: CC1G_00469.
- (2R,3S)-3-Isopropylmalate => 4-Methyl-2-oxopentanoate. (2R,3S)-3-Isopropylmalate + NAD+ <=> 4-Methyl-2-oxopentanoate + CO2 + NADH + H+ (R10052, EC 1.1.1.85). Catalysed by 3-isopropylmalate dehydrogenase: CC1G_01358.
- L-Aspartate <=> Oxaloacetate. L-Aspartate + 2-Oxoglutarate <=> Oxaloacetate + L-Glutamate (R00355, EC 2.6.1.1). Catalysed by aspartate aminotransferase, cytoplasmic: CC1G_04317; aspartate aminotransferase, mitochondrial: CC1G_06748.
- L-Aspartate => L-Asparagine. ATP + L-Aspartate + L-Glutamine + H2O <=> AMP + Diphosphate + L-Asparagine + L-Glutamate (R00578, EC 6.3.5.4). Catalysed by asparagine synthase (glutamine-hydrolysing): CC1G_11936.
- L-Glutamate => L-Glutamine. ATP + L-Glutamate + Ammonia <=> ADP + Orthophosphate + L-Glutamine (R00253, EC 6.3.1.2). Catalysed by glutamine synthetase: CC1G_00362, CC1G_12298.
- L-Threonine <=> Glycine. L-Threonine <=> Glycine + Acetaldehyde (R00751, EC 4.1.2.48). Catalysed by threonine aldolase: CC1G_04438.
- Glycine <=> L-Serine. 5,10-Methylenetetrahydrofolate + Glycine + H2O <=> Tetrahydrofolate + L-Serine (R00945, EC 2.1.2.1). Catalysed by glycine hydroxymethyltransferase: CC1G_10328.
- L-Serine => Pyruvate. L-Serine <=> Pyruvate + Ammonia (R00220, EC 4.3.1.17, 4.3.1.19). Catalysed by threonine dehydratase: CC1G_06863; L-serine/L-threonine ammonia-lyase: CC1G_03788.
- L-2-Aminoadipate => L-2-Aminoadipate 6-semialdehyde. L-2-Aminoadipate 6-semialdehyde + NADP+ + AMP + Diphosphate <=> L-2-Aminoadipate + NADPH + H+ + ATP (R11679, EC 1.2.1.95). Catalysed by L-2-aminoadipate reductase: CC1G_15694.
- 2-Oxoglutarate <=> L-Glutamate. L-Alanine + 2-Oxoglutarate <=> Pyruvate + L-Glutamate (R00258, EC 2.6.1.2). Catalysed by alanine transaminase: CC1G_08664.
- (S)-1-Pyrroline-5-carboxylate => L-Proline. L-Proline + NAD+ <=> (S)-1-Pyrroline-5-carboxylate + NADH + H+ (R01248, EC 1.5.1.2). Catalysed by pyrroline-5-carboxylate reductase: CC1G_11521.
- O-Phospho-L-serine => L-Cysteine. O-Phospho-L-serine + Hydrogen sulfide <=> L-Cysteine + Orthophosphate (R07274, EC 2.5.1.47). Catalysed by cysteine synthase: CC1G_03250, CC1G_06817.
- L-Histidinol => L-Histidine. L-Histidinol + 2 NAD+ + H2O <=> L-Histidine + 2 NADH + 2 H+ (R01158, EC 1.1.1.23). Catalysed by phosphoribosyl-ATP pyrophosphohydrolase / phosphoribosyl-AMP cyclohydrolase / histidinol dehydrogenase: CC1G_00367.
- L-Leucine <=> 4-Methyl-2-oxopentanoate. L-Leucine + 2-Oxoglutarate <=> 4-Methyl-2-oxopentanoate + L-Glutamate (R01090, EC 2.6.1.42). Catalysed by branched-chain amino acid aminotransferase: CC1G_08649, CC1G_12167.

[Other genes on the map]
- CC1G_13933: glutamate synthase [K00264; EC 1.4.1.14]

[Modules complete in this genome]
- Valine/isoleucine biosynthesis, pyruvate => valine / 2-oxobutanoate => isoleucine (M00019)
- Shikimate pathway, phosphoenolpyruvate + erythrose-4P => chorismate (M00022)
- Tryptophan biosynthesis, chorismate => tryptophan (M00023)
- Histidine biosynthesis, PRPP => histidine (M00026)
- Ornithine biosynthesis, glutamate => ornithine (M00028)
- Cysteine biosynthesis, homocysteine + serine => cysteine (M00338)
- Citrate cycle, first carbon oxidation, oxaloacetate => 2-oxoglutarate (M00010)
- Glycolysis, core module involving three-carbon compounds (M00002)
- PRPP biosynthesis, ribose-5P => PRPP (M00005)
- Lysine biosynthesis, 2-oxoglutarate => 2-oxoadipate (M00433)
- Pentose phosphate pathway, non-oxidative phase, fructose-6P => ribose-5P (M00007)
- Proline biosynthesis, glutamate => proline (M00015)
- Threonine biosynthesis, aspartate => homoserine => threonine (M00018)
- Isoleucine biosynthesis, threonine => 2-oxobutanoate => isoleucine (M00570)
- Leucine biosynthesis, 2-oxoisovalerate => 2-oxoisocaproate (M00432)
- Arginine biosynthesis, ornithine => arginine (M00844)
